One carbon pool by folate in Natranaerobius thermophilus JW/NM-WN-LF
Subsystem of KBase model GCF_000020005.1, a genome-scale metabolic model of Natranaerobius thermophilus JW/NM-WN-LF. It holds 8 reactions and 6 genes.
The model file names no subsystems; reactions are grouped by the subsystem or pathway that their identifiers have in BiGG, VMH, KEGG or MetaCyc, so a group may be only a fragment of its pathway.

reaction | equation | compartment | EC | gene rule | PMID
5-methyltetrahydrofolate:NADP+ oxidoreductase | NADP + 5-Methyltetrahydrofolate ⇌ NADPH + H+ + 5-10-Methylenetetrahydrofolate | cytosol | 1.5.1.20 | NTHER_RS03550 | -
5,10-methylenetetrahydrofolate:NADP+ oxidoreductase | NADP + 5-10-Methylenetetrahydrofolate ⇌ NADPH + 5-10-Methenyltetrahydrofolate | cytosol | 1.5.1.5 | NTHER_RS08585 | -
5,10-Methenyltetrahydrofolate 5-hydrolase(decyclizing) | H2O + 5-10-Methenyltetrahydrofolate ⇌ H+ + 10-Formyltetrahydrofolate | cytosol | 3.5.4.9 | NTHER_RS00470 or NTHER_RS08585 | -
Formate:tetrahydrofolate ligase (ADP-forming) | ATP + Formate + Tetrahydrofolate ⇌ ADP + Phosphate + 10-Formyltetrahydrofolate | cytosol | 6.3.4.3 | NTHER_RS00470 | -
5-Formiminotetrahydrofolate ammonia-lyase (cyclizing) | NH3 + 5-10-Methenyltetrahydrofolate → 2 H+ + 5-Formiminotetrahydrofolate | cytosol | 4.3.1.4 | NTHER_RS02280 and NTHER_RS11815 | -
5-methyltetrahydrofolate:NAD+ oxidoreductase | NAD + 5-Methyltetrahydrofolate ⇌ NADH + H+ + 5-10-Methylenetetrahydrofolate | cytosol | 1.5.1.20 | NTHER_RS03550 | -
5-Formyltetrahydrofolate cyclo-ligase (ADP-forming) | ATP + 5-Formyltetrahydrofolate → ADP + Phosphate + 5-10-Methenyltetrahydrofolate | cytosol | 6.3.3.2 | NTHER_RS02320 | -
5,6,7,8-Tetrahydrofolate:NADP+ oxidoreductase | NADPH + H+ + Dihydrofolate → NADP + Tetrahydrofolate | cytosol | 1.5.1.3 | - | -

Genes: NTHER_RS03550, NTHER_RS08585, NTHER_RS00470, NTHER_RS02280, NTHER_RS11815, NTHER_RS02320